571.376 (emmamglass/ProbioticsAndWomensHealth): Starch and sucrose metabolism
Organism: Klebsiella oxytoca
21 reactions and 55 genes.
The model file names no subsystems; reactions are grouped by the subsystem or pathway that their identifiers have in BiGG, VMH, KEGG or MetaCyc, so a group may be only a fragment of its pathway.
The model names genes by KEGG entries, such as laci:CW733_16145. These are probably homologs, not this organism's own genes.

1. maltose glucohydrolase, EC 3.2.1.20
   Maltose + H2O <-> 2 ALPHA-D-GLUCOSE  (cytosol)
   Genes: laci:CW733_16145 or sna:Snas_3307 or anm:GFC28_1849 or koc:AB185_19625 or kox:KOX_12475 or kll:BJF97_09605

2. R06088, EC 3.2.1.20, 3.2.1.26, 3.2.1.48
   H2O + Sucrose <-> FRUCTOSE + ALPHA-D-GLUCOSE  (cytosol)
   Genes: laci:CW733_16145 or sna:Snas_3307 or anm:GFC28_1849 or kok:KONIH1_07300 or koc:AB185_19625 or kpj:N559_3834 or kox:KOX_12475 or kll:BJF97_09605 or kll:BJF97_24035

3. Maltose-6'-phosphate 6-phosphoglucohydrolase, EC 3.2.1.122
   H2O + maltose-6-phosphate <-> ALPHA-D-GLUCOSE + 6-O-phosphonato-alpha-D-glucopyranose  (cytosol)
   Genes: klw:DA718_00115 or kox:KOX_24775

4. Alpha,Alpha-Trehalose-6-Phosphate Phosphoglucohydrolase, EC 3.2.1.122
   H2O + Trehalose 6-phosphate <-> ALPHA-D-GLUCOSE + 6-O-phosphonato-alpha-D-glucopyranose  (cytosol)
   Genes: klw:DA718_00115 or kox:KOX_24775 or kll:BJF97_03650

5. Udpglucose:D-Glucose-6-Phosphate 1-Alpha-D-Glucosyltransferase, Nucleus, EC 2.4.1.15
   UDP-glucose + 6-O-phosphonato-alpha-D-glucopyranose <-> UDP + Trehalose 6-phosphate  (cytosol)
   Genes: kox:KOX_24010

6. rxn11965, EC 2.7.1.69
   TRHL + Protein N-pros-phosphohistidine <-> Trehalose 6-phosphate + Protein histidine  (cytosol)
   Genes: kox:KOX_09260 or sty:STY2670

7. R06228, EC 3.1.3.12
   H2O + Trehalose 6-phosphate <-> Phosphate + TRHL  (cytosol)
   Genes: kox:KOX_24015

8. Maltose alpha-D-glucosylmutase, EC 5.4.99.16
   Maltose <-> TRHL  (cytosol)
   Genes: koc:AB185_19655

9. Alpha,Alpha-Trehalase (Vacuolar), EC 3.2.1.28
   H2O + TRHL <-> 2 D-Glucose  (cytosol)
   Genes: lss:NCTC12082_01282 or kox:KOX_05310 or kox:KOX_23470

10. D-Glucoside glucohydrolase, EC 3.2.1.21
   D-Glucoside + H2O <-> ROH + D-Glucose  (cytosol)
   Genes: now:GBF35_11770 or koe:A225_2530 or noa:BKM31_32915 or koc:AB185_18390 or kox:KOX_25615 or mfol:DXT68_14260

11. Protein-N(pai)-phosphohistidine:sugar N(pai)-phosphotransferase, EC 2.7.1.69
   Maltose + Protein N-pros-phosphohistidine <-> maltose-6-phosphate + Protein histidine  (cytosol)
   Genes: koe:A225_3807 or koc:AB185_07780 or sty:STY2670 or koe:A225_5770 or eclo:ENC_37370 or kox:KOX_21915

12. R06212, EC 2.7.1.69
   Sucrose + Protein N-pros-phosphohistidine <-> 6-Phosphosucrose + Protein histidine  (cytosol)
   Genes: klw:DA718_28215 or cls:CXIVA_15100 or klw:DA718_20895 or koc:AB185_19620

13. Sucrose-Phosphatase, EC 3.1.3.24
   6-Phosphosucrose + H2O -> Phosphate + Sucrose  (cytosol)
   Genes: nwr:E3U44_09995

14. Beta-Fructofuranosidase, EC 3.2.1.26
   H2O + 6-Phosphosucrose <-> D-glucose-6-phosphate + D-Fructose  (cytosol)
   Genes: kok:KONIH1_07300 or kpj:N559_3834 or kll:BJF97_24035

15. Hexokinase, EC 2.7.1.1, 2.7.1.4
   ATP + FRUCTOSE <-> ADP + H+ + 6-O-phosphonato-beta-D-fructofuranose  (cytosol)
   Genes: yal:AT01_3074 or kok:KONIH1_07315 or kgo:CEW81_09235 or kox:KOX_12435 or kox:KOX_00775 or cie:AN232_28615

16. 1,4-alpha-D-Glucan:orthophosphate alpha-D-glucosyltransferase, EC 2.4.1.1
   Amylose + Glucose-1-phosphate <-> Phosphate + Starch  (cytosol)
   Genes: koy:J415_05030 or kox:KOX_04715 or koe:A225_0973 or koc:AB185_09085 or kom:HR38_03245

17. beta-D-Glucose 1-phosphate 1,6-phosphomutase, EC 5.4.2.6
   beta-D-Glucose 1-phosphate <-> beta-D-Glucose 6-phosphate  (cytosol)
   Genes: yee:YE5303_39001 or sphz:E3D81_08055 or hyd:PK28_10660 or rhoz:GXP67_35640

18. Adenosine Diphosphate Glucose Pyrophosphorylase, EC 2.7.7.27
   ATP + Glucose-1-phosphate -> ADPglucose + PPi  (cytosol)
   Genes: kox:KOX_04725

19. Cellobiose Glucohydrolase, EC 3.2.1.21
   CELB + H2O <-> 2 beta-D-Glucose  (cytosol)
   Genes: now:GBF35_11770 or koe:A225_2530 or noa:BKM31_32915 or koc:AB185_18390 or kox:KOX_25615 or mfol:DXT68_14260

20. Cellobiose:Phosphate Alpha-D-Glucosyltransferase, EC 2.4.1.20
   Glucose-1-phosphate + beta-D-Glucose -> beta-Cellobiose + Phosphate  (cytosol)
   Genes: aprs:BI364_09025

21. UDP glucuronic epimerase, EC 5.1.3.6
   UDPglucuronate <-> UDPgalacturonate  (cytosol)
   Genes: deo:CAY53_10930 or kok:KONIH1_19435